Pathway: Riboflavin metabolism - Sagittula sp. P11
KEGG pathway sagu00740
Organism: Sagittula sp. P11 (Prokaryotes > Bacteria > Alphaproteobacteria > Sagittula)
The steps and any description are KEGG's general ones. This genome's genes are matched to them by orthology.
Class: Metabolism > Metabolism of cofactors and vitamins

## Riboflavin biosynthesis, plants and bacteria, GTP => riboflavin/FMN/FAD (module M00125, partly present)
1. GTP => 2,5-Diamino-6-(5-phospho-D-ribosylamino)pyrimidin-4(3H)-one. GTP + 4 H2O <=> Formate + 2,5-Diamino-6-(5-phospho-D-ribosylamino)pyrimidin-4(3H)-one + 2 Orthophosphate (R00425, EC 3.5.4.25). Catalysed by GTP cyclohydrolase II: ribA (CDO87_04700); 3,4-dihydroxy 2-butanone 4-phosphate synthase / GTP cyclohydrolase II: ribB (CDO87_16280).
2. 2,5-Diamino-6-(5-phospho-D-ribosylamino)pyrimidin-4(3H)-one => 5-Amino-6-(5'-phosphoribosylamino)uracil. 2,5-Diamino-6-(5-phospho-D-ribosylamino)pyrimidin-4(3H)-one + H2O <=> 5-Amino-6-(5'-phosphoribosylamino)uracil + Ammonia (R03459, EC 3.5.4.26). Catalysed by diaminohydroxyphosphoribosylaminopyrimidine deaminase / 5-amino-6-(5-phosphoribosylamino)uracil reductase: ribD (CDO87_03895).
3. 5-Amino-6-(5'-phosphoribosylamino)uracil => 5-Amino-6-(5'-phospho-D-ribitylamino)uracil. 5-Amino-6-(5'-phospho-D-ribitylamino)uracil + NADP+ <=> 5-Amino-6-(5'-phosphoribosylamino)uracil + NADPH + H+ (R03458, EC 1.1.1.193). Catalysed by diaminohydroxyphosphoribosylaminopyrimidine deaminase / 5-amino-6-(5-phosphoribosylamino)uracil reductase: ribD.
4. 5-Amino-6-(5'-phospho-D-ribitylamino)uracil => 5-Amino-6-(1-D-ribitylamino)uracil. Reaction R07280. No gene is listed for this step.
5. New starting compound: D-Ribulose 5-phosphate => L-3,4-Dihydroxybutan-2-one 4-phosphate. D-Ribulose 5-phosphate <=> L-3,4-Dihydroxybutan-2-one 4-phosphate + Formate (R07281, EC 4.1.99.12). Catalysed by 3,4-dihydroxy 2-butanone 4-phosphate synthase / GTP cyclohydrolase II: ribB.
6. 5-Amino-6-(1-D-ribitylamino)uracil + L-3,4-Dihydroxybutan-2-one 4-phosphate => 6,7-Dimethyl-8-(D-ribityl)lumazine. 5-Amino-6-(1-D-ribitylamino)uracil + L-3,4-Dihydroxybutan-2-one 4-phosphate <=> 6,7-Dimethyl-8-(D-ribityl)lumazine + 2 H2O + Orthophosphate (R04457, EC 2.5.1.78). Catalysed by 6,7-dimethyl-8-ribityllumazine synthase: CDO87_16285, CDO87_20980.
7. 6,7-Dimethyl-8-(D-ribityl)lumazine => Riboflavin. 2 6,7-Dimethyl-8-(D-ribityl)lumazine <=> Riboflavin + 5-Amino-6-(1-D-ribitylamino)uracil (R00066, EC 2.5.1.9). Catalysed by riboflavin synthase: CDO87_03875.
8. Riboflavin => FMN. ATP + Riboflavin <=> ADP + FMN (R00549, EC 2.7.1.26). Catalysed by riboflavin kinase / FMN adenylyltransferase: CDO87_25970, ribF (CDO87_06215).
9. FMN => FAD. ATP + FMN <=> Diphosphate + FAD (R00161, EC 2.7.7.2). Catalysed by riboflavin kinase / FMN adenylyltransferase: CDO87_25970, ribF.

## Further reactions
- Reduced FMN => Dimethylbenzimidazole. Reduced FMN + Oxygen <=> Dimethylbenzimidazole + D-Erythrose 4-phosphate + H2O (R09083, EC 1.13.11.79). Catalysed by 5,6-dimethylbenzimidazole synthase: bluB (CDO87_04175).
- Dimethylallyl diphosphate => Dimethylallyl phosphate. Dimethylallyl diphosphate + H2O <=> Dimethylallyl phosphate + Orthophosphate (R12896, EC 3.6.1.-). Catalysed by ADP-ribose diphosphatase: CDO87_00090.
- Prenol => Dimethylallyl phosphate. Prenol + ATP <=> Dimethylallyl phosphate + ADP (R12897, EC 2.7.1.-). Catalysed by hydroxyethylthiazole kinase: CDO87_02855.
